Clostridium_sp__ASF356_SEED_model (gregmedlock/bagm): Folate biosynthesis
Organism: Clostridium sp. MD294
4 reactions and 2 genes.
The model file names no subsystems; reactions are grouped by the subsystem or pathway that their identifiers have in BiGG, VMH, KEGG or MetaCyc, so a group may be only a fragment of its pathway.

1. 2 amino 4 hydroxy 6 hydroxymethyl 7 8 dihydropteridine diphosphate 4 aminobenzoate 2 amino 4 hydroxydihydropteridine 6 methenyltransferase, EC 2.5.1.15
   ABEE + 2-Amino-4-hydroxy-6-hydroxymethyl-7-8-dihydropteridinediphosphate => PPi + H+ + Dihydropteroate  (cytosol_0)
   Genes: fig|97138.36.peg.2099

2. 2 amino 4 hydroxy 6 hydroxymethyl 7 8 dihydropteridine 4 aminobenzoate 2 amino 4 hydroxydihydropteridine 6 methenyltransferase, EC 2.5.1.15
   ABEE + 6-hydroxymethyl dihydropterin <=> H2O + Dihydropteroate  (cytosol_0)
   Genes: fig|97138.36.peg.2099

3. 7,8-dihydropteroate:L-glutamate ligase (ADP-forming), EC 6.3.2.12, 6.3.2.17
   ATP + L-Glutamate + Dihydropteroate => ADP + Phosphate + H+ + Dihydrofolate  (cytosol_0)
   Genes: fig|97138.36.peg.2242 and fig|97138.36.peg.2242

4. Tetrahydrofolate:L-glutamate gamma-ligase (ADP-forming), EC 6.3.2.17
   ATP + L-Glutamate + Tetrahydrofolate => ADP + Phosphate + H+ + THF-L-glutamate  (cytosol_0)
   Genes: fig|97138.36.peg.2242 and fig|97138.36.peg.2242